Phosphatidylcholine Biosynthesis PC(18:3(9Z,12Z,15Z)/22:1(13Z)) (SMP0086999, PW088018)

Organism: Rattus norvegicus
Category: Metabolite Pathway / Metabolic
Propagated by homology from PW015397

Reactions
1. PS(18:3(9Z,12Z,15Z)/22:1(13Z)) => PE(18:3(9Z,12Z,15Z)/22:1(13Z)) + Carbon dioxide; catalysed by Phosphatidylserine decarboxylase proenzyme, mitochondrial (Pisd)
2. Transport: PE(18:3(9Z,12Z,15Z)/22:1(13Z)) [Endoplasmic Reticulum Membrane] => PE(18:3(9Z,12Z,15Z)/22:1(13Z)) [Mitochondrial membrane]
3. Transport: PE(18:3(9Z,12Z,15Z)/22:1(13Z)) [Mitochondrial Inner Membrane] => PE(18:3(9Z,12Z,15Z)/22:1(13Z)) [Mitochondrial membrane]
4. PE(18:3(9Z,12Z,15Z)/22:1(13Z)) + S-Adenosylmethionine => S-Adenosylhomocysteine + PE-NMe(18:3(9Z,12Z,15Z)/22:1(13Z)); catalysed by Phosphatidylethanolamine N-methyltransferase (Pemt)
5. PE-NMe(18:3(9Z,12Z,15Z)/22:1(13Z)) + S-Adenosylmethionine => S-Adenosylhomocysteine + PE-NMe2(18:3(9Z,12Z,15Z)/22:1(13Z)); catalysed by Phosphatidylethanolamine N-methyltransferase (Pemt); EC 2.1.1.71
6. S-Adenosylmethionine + PE-NMe2(18:3(9Z,12Z,15Z)/22:1(13Z)) => S-Adenosylhomocysteine + PC(18:3(9Z,12Z,15Z)/22:1(13Z)); catalysed by Phosphatidylethanolamine N-methyltransferase (Pemt); EC 2.1.1.71
7. Transport: PC(18:3(9Z,12Z,15Z)/22:1(13Z)) [Endoplasmic Reticulum Membrane] => PC(18:3(9Z,12Z,15Z)/22:1(13Z)) [Mitochondrial membrane]
8. Ethanolamine + Adenosine triphosphate => Adenosine diphosphate + Hydrogen Ion + O-Phosphoethanolamine; catalysed by Choline/ethanolamine kinase (Chka); EC 2.7.1.82
9. Cytidine triphosphate + O-Phosphoethanolamine => CDP-Ethanolamine + Pyrophosphate; catalysed by Ethanolamine-phosphate cytidylyltransferase (Pcyt2); EC 2.7.7.14
10. CDP-Ethanolamine + DG(18:3(9Z,12Z,15Z)/22:1(13Z)/0:0) => Cytidine monophosphate + PE(18:3(9Z,12Z,15Z)/22:1(13Z)); catalysed by Cholinephosphotransferase 1 (Chpt1)
11. Choline + Adenosine triphosphate => Adenosine diphosphate + Phosphorylcholine; catalysed by Choline/ethanolamine kinase (Chka)
12. Cytidine triphosphate + Phosphorylcholine => CDP-Choline + Pyrophosphate; catalysed by Choline-phosphate cytidylyltransferase (Pcyt1a); EC 2.7.7.15
13. CDP-Choline + DG(18:3(9Z,12Z,15Z)/22:1(13Z)/0:0) => Cytidine monophosphate + Hydrogen Ion + PC(18:3(9Z,12Z,15Z)/22:1(13Z)); catalysed by Cholinephosphotransferase 1 (Chpt1)

Proteins
Phosphatidylethanolamine N-methyltransferase (Pemt, Q08388); Phosphatidylserine decarboxylase proenzyme, mitochondrial (Pisd, D3ZAW2); Choline-phosphate cytidylyltransferase A (Pcyt1a, P19836); Ethanolamine-phosphate cytidylyltransferase (Pcyt2, O88637); Choline kinase alpha (Chka, Q01134); Cholinephosphotransferase 1 (Chpt1, Q66H21)

Metabolites
Adenosine diphosphate; Adenosine triphosphate; CDP-Choline; CDP-Ethanolamine; Carbon dioxide; Choline; Cytidine monophosphate; Cytidine triphosphate; DG(18:3(9Z,12Z,15Z)/22:1(13Z)/0:0); Ethanolamine; Hydrogen Ion; O-Phosphoethanolamine; PC(18:3(9Z,12Z,15Z)/22:1(13Z)); PE(18:3(9Z,12Z,15Z)/22:1(13Z)); PE-NMe(18:3(9Z,12Z,15Z)/22:1(13Z)); PE-NMe2(18:3(9Z,12Z,15Z)/22:1(13Z)); PS(18:3(9Z,12Z,15Z)/22:1(13Z)); Phosphorylcholine; Pyrophosphate; S-Adenosylhomocysteine; S-Adenosylmethionine

Summary
Phosphatidylcholines (PC) are a class of phospholipids that incorporate a phosphocholine headgroup into a diacylglycerol backbone. They are the most abundant phospholipid in eukaryotic cell membranes and has both structural and signalling roles. In eukaryotes, there exist two phosphatidylcholine biosynthesis pathways: the Kennedy pathway and the methylation pathway. The Kennedy pathway begins with the direct phosphorylation of free choline into phosphocholine followed by conversion into CDP-choline and subsequently phosphatidylcholine. It is the major synthesis route in animals. The methylation pathway involves the 3 successive methylations of phosphatidylethanolamine to form phosphatidylcholine. The first reaction of the Kennedy pathway involves the cytosol-localized enzyme choline/ethanolamine kinase catalyzing the conversion of choline into phosphocholine. Second, choline-phosphate cytidylyltransferase, localized to the endoplasmic reticulum membrane, catalyzes the conversion of phosphocholine to CDP-choline. Last, choline/ethanolaminephosphotransferase catalyzes phosphatidylcholine biosynthesis from CDP-choline. It requires either magnesium or manganese ions as cofactors. A parallel Kennedy pathway forms phosphatidylethanolamine from ethanolamine - the only difference being a different enzyme, ethanolamine-phosphate cytidylyltransferase, catalyzing the second step. Phosphatidylethanolamine is also synthesized from phosphatidylserine in the mitochondrial membrane by phosphatidylserine decarboxylase. Phosphatidylethanolamine funnels into the methylation pathway in which phosphatidylethanolamine N-methyltransferase (PEMT) then catalyzes three sequential N-methylation steps to convert phosphatidylethanolamine to phosphatidylcholine. PEMT uses S-adenosyl-L-methionine as a methyl donor.

References
PMID 10493918, PMID 15489334, PMID 22673903, PMID 2166941, PMID 8381041